Pathway: Metabolic pathways - Lactobacillus helveticus KLDS1.8701 (part 3 of 3)
KEGG pathway lhd01100
Organism: Lactobacillus helveticus KLDS1.8701 (Prokaryotes > Bacteria > Bacilli > Lactobacillus)
Genes are placed on KEGG's reference pathway by orthology. The organism may not use every step.

Further reactions:
IMP <=> GMP. IMP + Ammonia + NADP+ <=> GMP + NADPH + H+ (R01134, EC 1.7.1.7). Catalysed by GMP reductase: HUO_00375.
Dimethylallyl diphosphate <=> tRNA containing 6-isopentenyladenosine. Dimethylallyl diphosphate + tRNA adenine <=> Diphosphate + tRNA containing 6-isopentenyladenosine (R01122, EC 2.5.1.75). Catalysed by tRNA dimethylallyltransferase: HUO_04255.
D-Fructose <=> D-Fructose 6-phosphate. ATP + D-Fructose <=> ADP + D-Fructose 6-phosphate (R00760, EC 2.7.1.4). Catalysed by fructokinase: HUO_00990.
D-Fructose 1-phosphate <=> Glycerone phosphate. D-Fructose 1-phosphate <=> Glycerone phosphate + D-Glyceraldehyde (R02568, EC 4.1.2.13). Catalysed by fructose-bisphosphate aldolase, class II: HUO_03665.
D-Fructose 1-phosphate <=> D-Fructose 1,6-bisphosphate. ATP + D-Fructose 1-phosphate <=> ADP + D-Fructose 1,6-bisphosphate (R13203, EC 2.7.1.56). Catalysed by 1-phosphofructokinase: HUO_10305.
D-Mannose <=> D-Mannose 6-phosphate. Protein N(pi)-phospho-L-histidine + D-Mannose <=> Protein histidine + D-Mannose 6-phosphate (R02630, EC 2.7.1.191). Catalysed by mannose PTS system EIIAB component: HUO_09700; mannose PTS system EIIC component: HUO_09695; mannose PTS system EIID component: HUO_09690.
D-Fructose <=> D-Fructose 1-phosphate. Protein N(pi)-phospho-L-histidine + D-Fructose <=> Protein histidine + D-Fructose 1-phosphate (R03232, EC 2.7.1.202). Catalysed by fructose PTS system EIIBC or EIIC component: HUO_10300.
alpha-D-Glucose <=> beta-D-Glucose (R01602, EC 5.1.3.3). Catalysed by aldose 1-epimerase: HUO_01920, HUO_04540.
CMP <=> Cytidine. CMP + H2O <=> Cytidine + Orthophosphate (R00511, EC 3.1.3.5). Catalysed by 5'-nucleotidase: HUO_04500.
Cytidine <=> Uridine. Cytidine + H2O <=> Uridine + Ammonia (R01878, EC 3.5.4.5). Catalysed by cytidine deaminase: HUO_06600.
CDP <=> CMP. ATP + CMP <=> ADP + CDP (R00512, EC 2.7.4.25). Catalysed by CMP/dCMP kinase: HUO_06885.
CTP <=> dCTP. dCTP + Thioredoxin disulfide + H2O <=> CTP + Thioredoxin (R02022, EC 1.17.4.2). Catalysed by ribonucleoside-triphosphate reductase (thioredoxin): HUO_01190.
dUTP <=> UTP. dUTP + Thioredoxin disulfide + H2O <=> UTP + Thioredoxin (R02023, EC 1.17.4.2). Catalysed by ribonucleoside-triphosphate reductase (thioredoxin): HUO_01190.
dUDP <=> dUMP. ATP + dUMP <=> ADP + dUDP (R02098, EC 2.7.4.9). Catalysed by dTMP kinase: HUO_02905.
dUMP <=> dCMP. dCMP + H2O <=> dUMP + Ammonia (R01663, EC 3.5.4.12). Catalysed by dCMP deaminase: HUO_02045.
dUTP <=> UTP. UTP + Formate <=> dUTP + CO2 + H2O (R11635, EC 1.1.98.6). Catalysed by ribonucleoside-triphosphate reductase (formate): HUO_01805.
CTP <=> dCTP. CTP + Formate <=> dCTP + CO2 + H2O (R11636, EC 1.1.98.6). Catalysed by ribonucleoside-triphosphate reductase (formate): HUO_01805.
L-Serine <=> 5,10-Methylenetetrahydromethanopterin. L-Serine + 5,6,7,8-Tetrahydromethanopterin <=> 5,10-Methylenetetrahydromethanopterin + Glycine + H2O (R09099, EC 2.1.2.1). Catalysed by glycine hydroxymethyltransferase: glyA.
alpha-D-Ribose 1-phosphate <=> D-Ribose 5-phosphate (R01057, EC 5.4.2.2). Catalysed by phosphoglucomutase: HUO_08625.
UMP <=> Uridine. UMP + H2O <=> Uridine + Orthophosphate (R00963, EC 3.1.3.5). Catalysed by 5'-nucleotidase: HUO_04500.
UMP <=> Uracil. UMP + Diphosphate <=> Uracil + 5-Phospho-alpha-D-ribose 1-diphosphate (R00966, EC 2.4.2.9). Catalysed by uracil phosphoribosyltransferase: HUO_08165; pyrimidine operon attenuation protein / uracil phosphoribosyltransferase: HUO_04850, HUO_09220.
Thiamin diphosphate <=> Thiamin monophosphate. Thiamin diphosphate + H2O <=> Thiamin monophosphate + Orthophosphate (R00615, EC 3.6.1.-). Catalysed by ribosome biogenesis GTPase / thiamine phosphate phosphatase: HUO_05090.
Thiamin diphosphate <=> Thiamin triphosphate. Thiamin diphosphate + ADP <=> Thiamin triphosphate + AMP (R11319, EC 2.7.4.3). Catalysed by adenylate kinase: HUO_02585.
meso-2,6-Diaminoheptanedioate <=> UDP-N-acetylmuramoyl-L-alanyl-gamma-D-glutamyl-meso-2,6-diaminopimelate. ATP + UDP-N-acetylmuramoyl-L-alanyl-D-glutamate + meso-2,6-Diaminoheptanedioate <=> ADP + Orthophosphate + UDP-N-acetylmuramoyl-L-alanyl-gamma-D-glutamyl-meso-2,6-diaminopimelate (R02788, EC 6.3.2.13). Catalysed by UDP-N-acetylmuramoyl-L-alanyl-D-glutamate--2,6-diaminopimelate ligase: HUO_10360.
UDP-N-acetylmuramoyl-L-alanyl-gamma-D-glutamyl-meso-2,6-diaminopimelate <=> UDP-N-acetylmuramoyl-L-alanyl-D-glutamyl-6-carboxy-L-lysyl-D-alanyl-D-alanine. ATP + UDP-N-acetylmuramoyl-L-alanyl-gamma-D-glutamyl-meso-2,6-diaminopimelate + D-Alanyl-D-alanine <=> ADP + Orthophosphate + UDP-N-acetylmuramoyl-L-alanyl-D-glutamyl-6-carboxy-L-lysyl-D-alanyl-D-alanine (R04617, EC 6.3.2.10). Catalysed by UDP-N-acetylmuramoyl-tripeptide--D-alanyl-D-alanine ligase: HUO_02300.
UDP-N-acetylmuramoyl-L-alanyl-D-glutamyl-6-carboxy-L-lysyl-D-alanyl-D-alanine <=> Undecaprenyl-diphospho-N-acetylmuramoyl-L-alanyl-D-glutamyl-meso-2,6-diaminopimeloyl-D-alanyl-D-alanine. UDP-N-acetylmuramoyl-L-alanyl-D-glutamyl-6-carboxy-L-lysyl-D-alanyl-D-alanine + di-trans,poly-cis-Undecaprenyl phosphate <=> UMP + Undecaprenyl-diphospho-N-acetylmuramoyl-L-alanyl-D-glutamyl-meso-2,6-diaminopimeloyl-D-alanyl-D-alanine (R05630, EC 2.7.8.13). Catalysed by phospho-N-acetylmuramoyl-pentapeptide-transferase: HUO_07765.
Undecaprenyl-diphospho-N-acetylmuramoyl-L-alanyl-D-glutamyl-meso-2,6-diaminopimeloyl-D-alanyl-D-alanine <=> Undecaprenyl-diphospho-N-acetylmuramoyl-(N-acetylglucosamine)-L-alanyl-D-glutamyl-meso-2,6-diaminopimeloyl-D-alanyl-D-alanine. Undecaprenyl-diphospho-N-acetylmuramoyl-L-alanyl-D-glutamyl-meso-2,6-diaminopimeloyl-D-alanyl-D-alanine + UDP-N-acetyl-alpha-D-glucosamine <=> Undecaprenyl-diphospho-N-acetylmuramoyl-(N-acetylglucosamine)-L-alanyl-D-glutamyl-meso-2,6-diaminopimeloyl-D-alanyl-D-alanine + UDP (R05032, EC 2.4.1.227). Catalysed by UDP-N-acetylglucosamine--N-acetylmuramyl-(pentapeptide) pyrophosphoryl-undecaprenol N-acetylglucosamine transferase: HUO_07755.
Sucrose <=> D-Glucose + D-Fructose. Sucrose + H2O <=> D-Fructose + D-Glucose (R00801, EC 3.2.1.20). Catalysed by alpha-glucosidase: HUO_01730.
Nicotinate D-ribonucleotide <=> Nicotinate. Nicotinate D-ribonucleotide + Diphosphate + ADP + Orthophosphate <=> Nicotinate + 5-Phospho-alpha-D-ribose 1-diphosphate + ATP + H2O + H+ (R01724, EC 6.3.4.21). Catalysed by nicotinate phosphoribosyltransferase: HUO_07430, HUO_09420.
Nicotinate D-ribonucleotide <=> Nicotinate D-ribonucleoside. Nicotinate D-ribonucleotide + H2O <=> Nicotinate D-ribonucleoside + Orthophosphate (R03346, EC 3.1.3.5). Catalysed by 5'-nucleotidase: HUO_04500.
NAD+ <=> NADP+. ATP + NAD+ <=> ADP + NADP+ (R00104, EC 2.7.1.23). Catalysed by NAD+ kinase: HUO_08775.
NAD+ <=> Nicotinamide. NAD+ + Histone N6-acetyl-L-lysine + H2O <=> Nicotinamide + Histone-L-lysine + O-Acetyl-ADP-ribose + H+ (R10633, EC 2.3.1.286). Catalysed by NAD-dependent protein deacetylase/lipoamidase: HUO_01610.
NAD+ <=> Nicotinamide. NAD+ + Protein N6-acetyl-L-lysine + H2O <=> Nicotinamide + Protein lysine + O-Acetyl-ADP-ribose + H+ (R10634, EC 2.3.1.286). Catalysed by NAD-dependent protein deacetylase/lipoamidase: HUO_01610.
dGDP <=> dGTP. dGTP + Pyruvate <=> dGDP + Phosphoenolpyruvate (R01858, EC 2.7.1.40). Catalysed by pyruvate kinase: HUO_06945.
dGDP <=> dGMP. ATP + dGMP <=> ADP + dGDP (R02090, EC 2.7.4.8). Catalysed by guanylate kinase: HUO_05055, HUO_10185.
dCDP <=> dCMP. ATP + dCMP <=> ADP + dCDP (R01665, EC 2.7.4.25). Catalysed by CMP/dCMP kinase: HUO_06885.
L-Alanine <=> D-Alanine (R00401, EC 5.1.1.1). Catalysed by alanine racemase: HUO_02315.
Pyridoxamine phosphate <=> Pyridoxamine. ATP + Pyridoxamine <=> ADP + Pyridoxamine phosphate (R02493, EC 2.7.1.35). Catalysed by pyridoxine kinase: HUO_06710.
D-Gluconic acid <=> 6-Phospho-D-gluconate. ATP + D-Gluconic acid <=> ADP + 6-Phospho-D-gluconate (R01737, EC 2.7.1.12). Catalysed by gluconokinase: HUO_02775.
O-Phospho-L-serine <=> L-Cysteine. O-Phospho-L-serine + Hydrogen sulfide <=> L-Cysteine + Orthophosphate (R07274, EC 2.5.1.47). Catalysed by cysteine synthase: HUO_05470, HUO_10635.
Thymidine <=> dTMP. ATP + Thymidine <=> ADP + dTMP (R01567, EC 2.7.1.21). Catalysed by thymidine kinase: HUO_08185.
Thymidine <=> dTMP. dTMP + H2O <=> Thymidine + Orthophosphate (R01569, EC 3.1.3.5). Catalysed by 5'-nucleotidase: HUO_04500.
Biotin <=> Biotinyl-5'-AMP. ATP + Biotin <=> Diphosphate + Biotinyl-5'-AMP (R01074, EC 6.3.4.15). Catalysed by BirA family transcriptional regulator, biotin operon repressor / biotin---[acetyl-CoA-carboxylase] ligase: HUO_00050.
Biotinyl-5'-AMP <=> Holo-[carboxylase]. Biotinyl-5'-AMP + Apo-[carboxylase] <=> AMP + Holo-[carboxylase] (R05145, EC 6.3.4.15). Catalysed by BirA family transcriptional regulator, biotin operon repressor / biotin---[acetyl-CoA-carboxylase] ligase: HUO_00050.
Maltose <=> D-Glucose. Maltose + H2O <=> 2 D-Glucose (R00028, EC 3.2.1.20). Catalysed by alpha-glucosidase: HUO_01730.
Tetrahydrobiopterin <=> 7,8-Dihydrobiopterin. Tetrahydrobiopterin + NADP+ <=> 7,8-Dihydrobiopterin + NADPH + H+ (R11765, EC 1.5.1.3). Catalysed by dihydrofolate reductase: HUO_07330.
Reduced FMN <=> FMN. Reduced FMN + NADP+ <=> FMN + NADPH + H+ (R05706, EC 1.5.1.38). Catalysed by FMN reductase (NADPH): HUO_06030.
Propanoate <=> Propanoyl phosphate. ATP + Propanoate <=> ADP + Propanoyl phosphate (R01353, EC 2.7.2.1). Catalysed by acetate kinase: HUO_08270, HUO_09635.
D-Tagatose 6-phosphate <=> D-Tagatose 1,6-bisphosphate. D-Tagatose 6-phosphate + ATP <=> D-Tagatose 1,6-bisphosphate + ADP (R03236, EC 2.7.1.11). Catalysed by 6-phosphofructokinase 1: HUO_06950.
D-Tagatose 6-phosphate <=> D-Tagatose 1,6-bisphosphate. CTP + D-Tagatose 6-phosphate <=> CDP + D-Tagatose 1,6-bisphosphate (R03237, EC 2.7.1.11). Catalysed by 6-phosphofructokinase 1: HUO_06950.
D-Tagatose 6-phosphate <=> D-Tagatose 1,6-bisphosphate. UTP + D-Tagatose 6-phosphate <=> UDP + D-Tagatose 1,6-bisphosphate (R03238, EC 2.7.1.11). Catalysed by 6-phosphofructokinase 1: HUO_06950.
D-Tagatose 6-phosphate <=> D-Tagatose 1,6-bisphosphate. ITP + D-Tagatose 6-phosphate <=> IDP + D-Tagatose 1,6-bisphosphate (R03239, EC 2.7.1.11). Catalysed by 6-phosphofructokinase 1: HUO_06950.
3,4-Dihydroxymandelaldehyde <=> 3,4-Dihydroxyphenylethyleneglycol. 3,4-Dihydroxyphenylethyleneglycol + NAD+ <=> 3,4-Dihydroxymandelaldehyde + NADH + H+ (R04880, EC 1.1.1.1). Catalysed by acetaldehyde dehydrogenase / alcohol dehydrogenase: HUO_09665.
3'-Phosphoadenylyl sulfate <=> Adenylyl sulfate. 3'-Phosphoadenylyl sulfate + H2O <=> Adenylyl sulfate + Orthophosphate (R00508, EC 3.1.3.7). Catalysed by bifunctional oligoribonuclease and PAP phosphatase NrnA: HUO_03115.
Lactose <=> alpha-D-Glucose + D-Galactose. Lactose + H2O <=> alpha-D-Glucose + D-Galactose (R01678, EC 3.2.1.23). Catalysed by beta-galactosidase: HUO_04310, HUO_04315.
sn-Glycerol 3-phosphate <=> Glycerone phosphate. sn-Glycerol 3-phosphate + NAD+ <=> Glycerone phosphate + NADH + H+ (R00842, EC 1.1.1.94). Catalysed by glycerol-3-phosphate dehydrogenase (NAD(P)+): HUO_08635.
sn-Glycerol 3-phosphate <=> Glycerone phosphate. sn-Glycerol 3-phosphate + NADP+ <=> Glycerone phosphate + NADPH + H+ (R00844, EC 1.1.1.94). Catalysed by glycerol-3-phosphate dehydrogenase (NAD(P)+): HUO_08635.
sn-Glycerol 3-phosphate <=> 1-Acyl-sn-glycerol 3-phosphate. Acyl phosphate + sn-Glycerol 3-phosphate <=> 1-Acyl-sn-glycerol 3-phosphate + Orthophosphate (R12241, EC 2.3.1.275). Catalysed by acyl phosphate:glycerol-3-phosphate acyltransferase: HUO_01930, HUO_05985.
1,2-Diacyl-sn-glycerol <=> Phosphatidate. ATP + 1,2-Diacyl-sn-glycerol <=> ADP + Phosphatidate (R02240, EC 2.7.1.107). Catalysed by diacylglycerol kinase (ATP): HUO_09340.
Diglucosyldiacylglycerol <=> Glycerophosphoglycoglycerolipid. Phosphatidylglycerol + Diglucosyldiacylglycerol <=> 1,2-Diacyl-sn-glycerol + Glycerophosphoglycoglycerolipid (R05081, EC 2.7.8.20). Catalysed by lipoteichoic acid synthase: HUO_03445, HUO_08230.
1,2-Diacyl-sn-glycerol <=> 1,2-Diacyl-3-alpha-D-glucosyl-sn-glycerol. UDP-glucose + 1,2-Diacyl-sn-glycerol <=> UDP + 1,2-Diacyl-3-alpha-D-glucosyl-sn-glycerol (R10850, EC 2.4.1.337). Catalysed by 1,2-diacylglycerol 3-alpha-glucosyltransferase: HUO_03430.
alpha-Kojibiosyldiacylglycerol <=> Glycerophosphoglycoglycerolipid. Phosphatidylglycerol + alpha-Kojibiosyldiacylglycerol <=> 1,2-Diacyl-sn-glycerol + Glycerophosphoglycoglycerolipid (R10849, EC 2.7.8.20). Catalysed by lipoteichoic acid synthase: HUO_03445, HUO_08230.
N-Acetyl-D-glucosamine 6-phosphate <=> D-Glucosamine 6-phosphate. N-Acetyl-D-glucosamine 6-phosphate + H2O <=> D-Glucosamine 6-phosphate + Acetate (R02059, EC 3.5.1.25). Catalysed by N-acetylglucosamine-6-phosphate deacetylase: HUO_09555.
CDP-diacylglycerol <=> Phosphatidylglycerophosphate. CDP-diacylglycerol + sn-Glycerol 3-phosphate <=> CMP + Phosphatidylglycerophosphate (R01801, EC 2.7.8.5). Catalysed by CDP-diacylglycerol---glycerol-3-phosphate 3-phosphatidyltransferase: HUO_08700.
Phosphatidylglycerophosphate <=> Phosphatidylglycerol. Phosphatidylglycerophosphate + H2O <=> Phosphatidylglycerol + Orthophosphate (R02029, EC 3.1.3.27). Catalysed by phosphatidylglycerophosphatase: HUO_04100.
Cardiolipin <=> Phosphatidylglycerol. 2 Phosphatidylglycerol <=> Cardiolipin + Glycerol (R07390, EC 2.7.8.-). Catalysed by cardiolipin synthase A/B: HUO_01620.
D-Glucose 6-phosphate <=> D-Fructose 6-phosphate (R00771, EC 5.3.1.9). Catalysed by glucose-6-phosphate isomerase: pgi.
Lactosylceramide <=> Glucosylceramide. Lactosylceramide + H2O <=> Glucosylceramide + D-Galactose (R03355, EC 3.2.1.23). Catalysed by beta-galactosidase: HUO_04310, HUO_04315.
Cys-Gly <=> Glycine + L-Cysteine. Cys-Gly + H2O <=> L-Cysteine + Glycine (R00899, EC 3.4.11.2). Catalysed by aminopeptidase N: HUO_10525.
R-S-Cysteinylglycine <=> S-Substituted L-cysteine. R-S-Cysteinylglycine + H2O <=> S-Substituted L-cysteine + Glycine (R04951, EC 3.4.11.2). Catalysed by aminopeptidase N: HUO_10525.
Glutathione disulfide <=> Glutathione. 2 Glutathione + NADP+ <=> Glutathione disulfide + NADPH + H+ (R00115, EC 1.8.1.7). Catalysed by glutathione reductase (NADPH): HUO_06050.
Peptide <=> L-Proline. Peptide + H2O <=> L-Proline + Peptide (R00135, EC 3.4.11.5). Catalysed by proline iminopeptidase: HUO_01470, HUO_09885.
L-Asparagine <=> L-Aspartate. ATP + L-Aspartate + Ammonia <=> AMP + Diphosphate + L-Asparagine (R00483, EC 6.3.1.1). Catalysed by aspartate--ammonia ligase: HUO_00400.
L-Asparagine <=> L-Aspartate. L-Asparagine + H2O <=> L-Aspartate + Ammonia (R00485, EC 3.5.1.1). Catalysed by L-asparaginase: HUO_09995.
L-Asparagine <=> L-Aspartate. ATP + L-Aspartate + L-Glutamine + H2O <=> AMP + Diphosphate + L-Asparagine + L-Glutamate (R00578, EC 6.3.5.4). Catalysed by asparagine synthase (glutamine-hydrolysing): HUO_01795.
ITP <=> IMP. ITP + H2O <=> IMP + Diphosphate (R00720, EC 3.6.1.66). Catalysed by XTP/dITP diphosphohydrolase: HUO_03185, HUO_06525.
Ethanol <=> Acetaldehyde. Ethanol + NAD+ <=> Acetaldehyde + NADH + H+ (R00754, EC 1.1.1.1). Catalysed by acetaldehyde dehydrogenase / alcohol dehydrogenase: HUO_09665.
P1,P4-Bis(5'-uridyl) tetraphosphate <=> UTP. P1,P4-Bis(5'-uridyl) tetraphosphate + H2O <=> UTP + UMP (R00969, EC 3.6.1.17). Catalysed by bis(5'-nucleosidyl)-tetraphosphatase: HUO_09620.
D-Ribose <=> D-Ribose 5-phosphate. ATP + D-Ribose <=> ADP + D-Ribose 5-phosphate (R01051, EC 2.7.1.15). Catalysed by ribokinase: HUO_09095.
ADP-ribose <=> D-Ribose 5-phosphate. ADP-ribose + H2O <=> AMP + D-Ribose 5-phosphate (R01054, EC 3.6.1.13, 3.6.1.-). Catalysed by ADP-ribose diphosphatase: HUO_07705.
Butanal <=> Butanoyl-CoA. Butanal + CoA + NAD+ <=> Butanoyl-CoA + NADH + H+ (R01172, EC 1.2.1.10). Catalysed by acetaldehyde dehydrogenase / alcohol dehydrogenase: HUO_09665.
P1,P4-Bis(5'-guanosyl) tetraphosphate <=> GTP. P1,P4-Bis(5'-guanosyl) tetraphosphate + H2O <=> GTP + GMP (R01232, EC 3.6.1.17). Catalysed by bis(5'-nucleosidyl)-tetraphosphatase: HUO_09620.
2-Oxosuccinamate <=> Oxaloacetate. 2-Oxosuccinamate + H2O <=> Oxaloacetate + Ammonia (R00348, EC 3.5.1.3). Catalysed by omega-amidase: HUO_09295.
Acyl-[acyl-carrier protein] <=> trans-2,3-Dehydroacyl-[acyl-carrier protein]. Acyl-[acyl-carrier protein] + NADP+ <=> trans-2,3-Dehydroacyl-[acyl-carrier protein] + NADPH + H+ (R01404, EC 1.3.1.10). Catalysed by enoyl-[acyl-carrier protein] reductase I: HUO_00055.
Cob(I)alamin <=> Cobamide coenzyme. ATP + Cob(I)alamin <=> Triphosphate + Cobamide coenzyme (R01492, EC 2.5.1.17). Catalysed by cob(I)alamin adenosyltransferase: HUO_01175.
Deoxycytidine <=> dCMP. dCMP + H2O <=> Deoxycytidine + Orthophosphate (R01664, EC 3.1.3.5). Catalysed by 5'-nucleotidase: HUO_04500.
Nicotinamide-beta-riboside <=> Nicotinamide D-ribonucleotide. Nicotinamide D-ribonucleotide + H2O <=> Nicotinamide-beta-riboside + Orthophosphate (R02323, EC 3.1.3.5). Catalysed by 5'-nucleotidase: HUO_04500.
Nicotinamide D-ribonucleotide <=> NAD+. ATP + Nicotinamide D-ribonucleotide <=> Diphosphate + NAD+ (R00137, EC 2.7.7.18). Catalysed by nicotinate-nucleotide adenylyltransferase: nadD.
Deoxycytidine <=> Deoxyuridine. Deoxycytidine + H2O <=> Deoxyuridine + Ammonia (R02485, EC 3.5.4.5). Catalysed by cytidine deaminase: HUO_06600.
Deoxyuridine <=> dUMP. ATP + Deoxyuridine <=> ADP + dUMP (R02099, EC 2.7.1.21). Catalysed by thymidine kinase: HUO_08185.
Deoxyuridine <=> dUMP. dUMP + H2O <=> Deoxyuridine + Orthophosphate (R02102, EC 3.1.3.5). Catalysed by 5'-nucleotidase: HUO_04500.
beta-D-Fructose 6-phosphate <=> alpha-D-Glucose 6-phosphate. alpha-D-Glucose 6-phosphate <=> beta-D-Fructose 6-phosphate (R02740, EC 5.3.1.9). Catalysed by glucose-6-phosphate isomerase: pgi.
2-Deoxy-D-ribose 5-phosphate <=> Deoxyribose. 2-Deoxy-D-ribose 5-phosphate + ADP <=> Deoxyribose + ATP (R02750, EC 2.7.1.15). Catalysed by ribokinase: HUO_09095.
3-Oxoacyl-[acyl-carrier protein] <=> (3R)-3-Hydroxyacyl-[acyl-carrier protein]. (3R)-3-Hydroxyacyl-[acyl-carrier protein] + NADP+ <=> 3-Oxoacyl-[acyl-carrier protein] + NADPH + H+ (R02767, EC 1.1.1.100). Catalysed by 3-oxoacyl-[acyl-carrier protein] reductase: HUO_00090, HUO_08710.
(3R)-3-Hydroxyacyl-[acyl-carrier protein] <=> trans-2,3-Dehydroacyl-[acyl-carrier protein]. (3R)-3-Hydroxyacyl-[acyl-carrier protein] <=> trans-2,3-Dehydroacyl-[acyl-carrier protein] + H2O (R10208, EC 4.2.1.59). Catalysed by 3-hydroxyacyl-[acyl-carrier-protein] dehydratase: HUO_00075, HUO_00115.
UDP-N-acetylmuramoyl-L-alanine <=> UDP-N-acetylmuramoyl-L-alanyl-D-glutamate. ATP + UDP-N-acetylmuramoyl-L-alanine + D-Glutamate <=> ADP + Orthophosphate + UDP-N-acetylmuramoyl-L-alanyl-D-glutamate (R02783, EC 6.3.2.9). Catalysed by UDP-N-acetylmuramoylalanine--D-glutamate ligase: murD (HUO_07760).
UDP-N-acetylmuramoyl-L-alanyl-gamma-D-glutamyl-L-lysine <=> UDPMurNAc(oyl-L-Ala-D-gamma-Glu-L-Lys-D-Ala-D-Ala). ATP + UDP-N-acetylmuramoyl-L-alanyl-gamma-D-glutamyl-L-lysine + D-Alanyl-D-alanine <=> ADP + Orthophosphate + UDPMurNAc(oyl-L-Ala-D-gamma-Glu-L-Lys-D-Ala-D-Ala) (R04573, EC 6.3.2.10). Catalysed by UDP-N-acetylmuramoyl-tripeptide--D-alanyl-D-alanine ligase: HUO_02300.
UDPMurNAc(oyl-L-Ala-D-gamma-Glu-L-Lys-D-Ala-D-Ala) <=> MurAc(oyl-L-Ala-D-gamma-Glu-L-Lys-D-Ala-D-Ala)-diphospho-undecaprenol. UDPMurNAc(oyl-L-Ala-D-gamma-Glu-L-Lys-D-Ala-D-Ala) + di-trans,poly-cis-Undecaprenyl phosphate <=> UMP + MurAc(oyl-L-Ala-D-gamma-Glu-L-Lys-D-Ala-D-Ala)-diphospho-undecaprenol (R05629, EC 2.7.8.13). Catalysed by phospho-N-acetylmuramoyl-pentapeptide-transferase: HUO_07765.
MurAc(oyl-L-Ala-D-gamma-Glu-L-Lys-D-Ala-D-Ala)-diphospho-undecaprenol <=> Undecaprenyl-diphospho-N-acetylmuramoyl-(N-acetylglucosamine)-L-alanyl-gamma-D-glutamyl-L-lysyl-D-alanyl-D-alanine. MurAc(oyl-L-Ala-D-gamma-Glu-L-Lys-D-Ala-D-Ala)-diphospho-undecaprenol + UDP-N-acetyl-alpha-D-glucosamine <=> Undecaprenyl-diphospho-N-acetylmuramoyl-(N-acetylglucosamine)-L-alanyl-gamma-D-glutamyl-L-lysyl-D-alanyl-D-alanine + UDP (R05662, EC 2.4.1.227). Catalysed by UDP-N-acetylglucosamine--N-acetylmuramyl-(pentapeptide) pyrophosphoryl-undecaprenol N-acetylglucosamine transferase: HUO_07755.
Undecaprenyl-diphospho-N-acetylmuramoyl-(N-acetylglucosamine)-L-alanyl-gamma-D-glutamyl-L-lysyl-D-alanyl-D-alanine <=> Undecaprenyl-diphospho-N-acetylmuramoyl-(N-acetylglucosamine)-L-alanyl-D-isoglutaminyl-L-lysyl-D-alanyl-D-alanine. ATP + Undecaprenyl-diphospho-N-acetylmuramoyl-(N-acetylglucosamine)-L-alanyl-gamma-D-glutamyl-L-lysyl-D-alanyl-D-alanine + Ammonia <=> ADP + Orthophosphate + Undecaprenyl-diphospho-N-acetylmuramoyl-(N-acetylglucosamine)-L-alanyl-D-isoglutaminyl-L-lysyl-D-alanyl-D-alanine (R05030, EC 6.3.5.13). Catalysed by lipid II isoglutaminyl synthase (glutamine-hydrolysing): HUO_00295; lipid II isoglutaminyl synthase (glutamine-hydrolysing): HUO_08190.
P1,P4-Bis(5'-xanthosyl) tetraphosphate <=> XTP. P1,P4-Bis(5'-xanthosyl) tetraphosphate + H2O <=> XTP + Xanthosine 5'-phosphate (R02805, EC 3.6.1.17). Catalysed by bis(5'-nucleosidyl)-tetraphosphatase: HUO_09620.
XTP <=> Xanthosine 5'-phosphate. XTP + H2O <=> Xanthosine 5'-phosphate + Diphosphate (R02720, EC 3.6.1.66). Catalysed by XTP/dITP diphosphohydrolase: HUO_03185, HUO_06525.
Pantetheine <=> Pantetheine 4'-phosphate. ATP + Pantetheine <=> ADP + Pantetheine 4'-phosphate (R02971, EC 2.7.1.33). Catalysed by type I pantothenate kinase: HUO_09930.
3-Mercaptolactate <=> Mercaptopyruvate. 3-Mercaptolactate + NAD+ <=> Mercaptopyruvate + NADH + H+ (R03104, EC 1.1.1.27). Catalysed by L-lactate dehydrogenase: ldh, HUO_04185, HUO_07205.
UDP-N-acetylmuramoyl-L-alanine <=> UDP-N-acetylmuramate. ATP + UDP-N-acetylmuramate + L-Alanine <=> ADP + Orthophosphate + UDP-N-acetylmuramoyl-L-alanine (R03193, EC 6.3.2.8). Catalysed by UDP-N-acetylmuramate--alanine ligase: HUO_03900.
2',3'-Cyclic AMP <=> 3'-AMP. 2',3'-Cyclic AMP + H2O <=> 3'-AMP (R03537, EC 3.1.4.16). Catalysed by 2',3'-cyclic-nucleotide 2'-phosphodiesterase / 3'-nucleotidase: HUO_06965.
3'-AMP <=> Adenosine. 3'-AMP + H2O <=> Adenosine + Orthophosphate (R01562, EC 3.1.3.6). Catalysed by 2',3'-cyclic-nucleotide 2'-phosphodiesterase / 3'-nucleotidase: HUO_06965.
2',3'-Cyclic UMP <=> 3'-UMP. 2',3'-Cyclic UMP + H2O <=> 3'-UMP (R03538, EC 3.1.4.16). Catalysed by 2',3'-cyclic-nucleotide 2'-phosphodiesterase / 3'-nucleotidase: HUO_06965.
3'-UMP <=> Uridine. 3'-UMP + H2O <=> Uridine + Orthophosphate (R01877, EC 3.1.3.6). Catalysed by 2',3'-cyclic-nucleotide 2'-phosphodiesterase / 3'-nucleotidase: HUO_06965.
Carbamate <=> Carbamoyl phosphate. ATP + Carbamate <=> ADP + Carbamoyl phosphate (R01395, EC 6.3.5.5). Catalysed by carbamoyl-phosphate synthase large subunit: HUO_04870, HUO_05815; carbamoyl-phosphate synthase small subunit: HUO_04865, HUO_05810.
L-Selenocysteine <=> L-Alanine + Hydrogen selenide. L-Selenocysteine + Reduced acceptor <=> Hydrogen selenide + L-Alanine + Acceptor (R03599, EC 4.4.1.16). Catalysed by cysteine desulfurase / selenocysteine lyase: HUO_09035.
Glutaminyl-tRNA <=> L-Glutamyl-tRNA(Gln). Glutaminyl-tRNA + L-Glutamate + Orthophosphate + ADP <=> L-Glutamyl-tRNA(Gln) + L-Glutamine + ATP + H2O (R03905, EC 6.3.5.7). Catalysed by aspartyl-tRNA(Asn)/glutamyl-tRNA(Gln) amidotransferase subunit A: gatA (HUO_09350); aspartyl-tRNA(Asn)/glutamyl-tRNA(Gln) amidotransferase subunit B: HUO_09345; aspartyl-tRNA(Asn)/glutamyl-tRNA(Gln) amidotransferase subunit C: HUO_09355.
L-Glutamyl-tRNA(Gln) <=> L-Glutamate. ATP + L-Glutamate + tRNA(Gln) <=> AMP + Diphosphate + L-Glutamyl-tRNA(Gln) (R03651, EC 6.1.1.24). Catalysed by nondiscriminating glutamyl-tRNA synthetase: HUO_02745.
2',3'-Cyclic CMP <=> 3'-CMP. 2',3'-Cyclic CMP + H2O <=> 3'-CMP (R03929, EC 3.1.4.16). Catalysed by 2',3'-cyclic-nucleotide 2'-phosphodiesterase / 3'-nucleotidase: HUO_06965.
3'-CMP <=> Cytidine. 3'-CMP + H2O <=> Cytidine + Orthophosphate (R02370, EC 3.1.3.6). Catalysed by 2',3'-cyclic-nucleotide 2'-phosphodiesterase / 3'-nucleotidase: HUO_06965.
L-Selenocystathionine <=> Selenohomocysteine. L-Selenocystathionine + H2O <=> Selenohomocysteine + Ammonia + Pyruvate (R04941, EC 4.4.1.13). Catalysed by cysteine-S-conjugate beta-lyase: HUO_10630.
Selenohomocysteine <=> L-Selenomethionine. Selenohomocysteine + 5-Methyltetrahydropteroyltri-L-glutamate <=> L-Selenomethionine + Tetrahydropteroyltri-L-glutamate (R09365, EC 2.1.1.14). Catalysed by 5-methyltetrahydropteroyltriglutamate--homocysteine methyltransferase: HUO_00010.
L-Selenomethionine <=> Selenomethionyl-tRNA(Met). ATP + L-Selenomethionine + tRNA(Met) <=> AMP + Diphosphate + Selenomethionyl-tRNA(Met) (R04773, EC 6.1.1.10). Catalysed by methionyl-tRNA synthetase: HUO_02060.
2',3'-Cyclic GMP <=> Guanosine 3'-phosphate. 2',3'-Cyclic GMP + H2O <=> Guanosine 3'-phosphate (R05135, EC 3.1.4.16). Catalysed by 2',3'-cyclic-nucleotide 2'-phosphodiesterase / 3'-nucleotidase: HUO_06965.
Guanosine 3'-phosphate <=> Guanosine. Guanosine 3'-phosphate + H2O <=> Guanosine + Orthophosphate (R02148, EC 3.1.3.6). Catalysed by 2',3'-cyclic-nucleotide 2'-phosphodiesterase / 3'-nucleotidase: HUO_06965.
trans-3-Chloroallyl aldehyde <=> trans-3-Chloro-2-propene-1-ol. trans-3-Chloro-2-propene-1-ol + NAD+ <=> trans-3-Chloroallyl aldehyde + NADH + H+ (R05233, EC 1.1.1.1). Catalysed by acetaldehyde dehydrogenase / alcohol dehydrogenase: HUO_09665.
cis-3-Chloroallyl aldehyde <=> cis-3-Chloro-2-propene-1-ol. cis-3-Chloro-2-propene-1-ol + NAD+ <=> cis-3-Chloroallyl aldehyde + NADH + H+ (R05234, EC 1.1.1.1). Catalysed by acetaldehyde dehydrogenase / alcohol dehydrogenase: HUO_09665.
FADH2 <=> FAD. FADH2 + NAD+ <=> FAD + NADH + H+ (R09748, EC 1.5.1.36). Catalysed by flavin reductase (NADH) subunit 1: HUO_10440; flavin reductase (NADH) subunit 2: HUO_10435.
Reduced riboflavin <=> Riboflavin. Reduced riboflavin + NAD+ <=> Riboflavin + NADH + H+ (R09750, EC 1.5.1.36). Catalysed by flavin reductase (NADH) subunit 1: HUO_10440; flavin reductase (NADH) subunit 2: HUO_10435.
scyllo-Inositol <=> 2,4,6/3,5-Pentahydroxycyclohexanone. scyllo-Inositol + NADP+ <=> 2,4,6/3,5-Pentahydroxycyclohexanone + NADPH + H+ (R09954, EC 1.1.1.-). Catalysed by scyllo-inositol 2-dehydrogenase (NADP+): HUO_01895.
Acyl-[acyl-carrier protein] <=> Acyl phosphate. Acyl-[acyl-carrier protein] + Orthophosphate <=> Acyl phosphate + Acyl-carrier protein (R12240, EC 2.3.1.274). Catalysed by phosphate acyltransferase: HUO_05135.
Acyl-[acyl-carrier protein] + Malonyl-[acyl-carrier protein] <=> 3-Oxoacyl-[acyl-carrier protein] + CO2 + Acyl-carrier protein (R02768, EC 2.3.1.179). Catalysed by 3-oxoacyl-[acyl-carrier-protein] synthase II: HUO_00085.

Other genes on the map:
HUO_05490: metal ABC transporter ATPase [K01535; EC 7.1.2.1]
HUO_08160: ATP synthase subunit A [K02108]
HUO_08150: ATP synthase F0F1 subunit B [K02109]
HUO_08155: ATP synthase subunit c [K02110]
HUO_08140: ATP F0F1 synthase subunit alpha [K02111; EC 7.1.2.2, 7.2.2.1]
HUO_08130: ATP synthase subunit beta [K02112; EC 7.1.2.2, 7.2.2.1]
HUO_08145: ATP synthase F0F1 subunit delta [K02113]
HUO_08125: ATP synthase F0F1 subunit epsilon [K02114]
HUO_08135: ATP synthase subunit gamma [K02115]
HUO_00690: glucosamine-6-phosphate deaminase [K02564; EC 3.5.99.6]
HUO_01375: glucosyltransferase [K03279; EC 2.4.1.58]
HUO_05760: penicillin-binding protein [K05366; EC 2.4.99.28, 3.4.16.4]
HUO_03625: D-alanyl-D-alanine carboxypeptidase [K07258; EC 3.4.16.4]
HUO_09300: aspartate aminotransferase [K08969; EC 2.6.1.117]
HUO_03790: carboxypeptidase [K12555; EC 2.4.99.28, 3.4.16.4]
HUO_04225: cell division protein FtsI [K21465]

Modules complete in this genome:
Cysteine biosynthesis, serine => cysteine (M00021)
Tetrahydrofolate biosynthesis, GTP => THF (M00126)
C10-C20 isoprenoid biosynthesis, bacteria (M00364)
C1-unit interconversion, prokaryotes (M00140)
Glycolysis, core module involving three-carbon compounds (M00002)
PRPP biosynthesis, ribose-5P => PRPP (M00005)
Pentose phosphate pathway, oxidative phase, glucose-6P => ribulose-5P (M00006)
Coenzyme A biosynthesis, pantothenate => CoA (M00120)
Galactose degradation, Leloir pathway, galactose => alpha-D-glucose-1P (M00632)
UDP-Gal biosynthesis, Gal => UDP-Gal (M00554)
F-type ATPase, prokaryotes and chloroplasts (M00157)
Phosphate acetyltransferase-acetate kinase pathway, acetyl-CoA => acetate (M00579)
Fatty acid biosynthesis, initiation (M00082)
Fatty acid biosynthesis, elongation (M00083)
UDP-GlcNAc biosynthesis, prokaryotes, Fru-6P => UDP-GlcNAc (M00909)
UDP-MurNAc biosynthesis, Fru-6P => UDP-MurNAc (M00995)
